A KEGG organism pathway
Organism: Legionella pneumophila subsp. pneumophila Lorraine (serogroup 1) (Prokaryotes > Bacteria > other Gammaproteobacteria > Legionella)
Genes are placed on KEGG's reference pathway by orthology. The organism may not use every step.

[Reactions]
Trinitrotoluene => 4-Hydroxylamino-2,6-dinitrotoluene. Trinitrotoluene + 2 NADPH + 2 H+ <=> 4-Hydroxylamino-2,6-dinitrotoluene + 2 NADP+ + H2O (R08014, EC 1.-.-.-). Catalysed by N-ethylmaleimide reductase: nemA (LPO_3009).
Trinitrotoluene => 4-Hydroxylamino-2,6-dinitrotoluene. Trinitrotoluene + 2 NADH + 2 H+ <=> 4-Hydroxylamino-2,6-dinitrotoluene + 2 NAD+ + H2O (R08017, EC 1.-.-.-). Catalysed by N-ethylmaleimide reductase: nemA.
Trinitrotoluene => 2-Hydroxylamino-4,6-dinitrotoluene. Trinitrotoluene + 2 NADH + 2 H+ <=> 2-Hydroxylamino-4,6-dinitrotoluene + 2 NAD+ + H2O (R08042, EC 1.-.-.-). Catalysed by N-ethylmaleimide reductase: nemA.

This pathway is Nitrotoluene degradation - Legionella pneumophila subsp. pneumophila Lorraine (serogroup 1).
KEGG pathway lpo00633
Class: Metabolism > Xenobiotics biodegradation and metabolism
